A KEGG organism pathway
Organism: Moraxella sp. K02 (Prokaryotes > Bacteria > other Gammaproteobacteria > Moraxella)
Projected from a reference pathway through KEGG orthologs, so not all of it need apply to this organism.
Only part of this genome's gene assignments is listed here.

Reaction sequence 1
Step 1: L-Serine => O-Acetyl-L-serine. L-Serine + Acetyl-CoA <=> O-Acetyl-L-serine + CoA (R00586, EC 2.3.1.30). Catalysed by serine O-acetyltransferase: cysE (MOXK02_12450).
Step 2: O-Acetyl-L-serine + Hydrogen sulfide => L-Cysteine. O-Acetyl-L-serine + Hydrogen sulfide <=> L-Cysteine + Acetate (R00897, EC 2.5.1.47). Catalysed by cysteine synthase: cysK (MOXK02_12580).

Further reactions
* Sulfate <=> Adenylyl sulfate. ATP + Sulfate <=> Diphosphate + Adenylyl sulfate (R00529, EC 2.7.7.4). Catalysed by sulfate adenylyltransferase: sat (MOXK02_11310).
* 3'-Phosphoadenylyl sulfate => Sulfite. Thioredoxin + 3'-Phosphoadenylyl sulfate <=> Thioredoxin disulfide + Sulfite + Adenosine 3',5'-bisphosphate (R02021, EC 1.8.4.8). Catalysed by phosphoadenosine phosphosulfate reductase: MOXK02_11280.
* Thiosulfate => Sulfite. Thiosulfate + Cyanide ion <=> Sulfite + Thiocyanate (R01931, EC 2.8.1.1). Catalysed by thiosulfate sulfurtransferase: MOXK02_12160.
* Alkanesulfonate => Sulfite. Alkanesulfonate + Reduced FMN + Oxygen <=> Aldehyde + FMN + Sulfite + H2O (R07210, EC 1.14.14.5). Catalysed by FMN reductase: msuE (MOXK02_17220); alkanesulfonate monooxygenase: ssuD (MOXK02_17200).
* Methanesulfonic acid => Sulfite. Methanesulfonic acid + Reduced FMN + Oxygen <=> FMN + Sulfite + H2O + Formaldehyde (R10206, EC 1.14.14.34, 1.14.14.5). Catalysed by FMN reductase: msuE; alkanesulfonate monooxygenase: ssuD.

Other genes on the map
* cysT (MOXK02_11340): sulfate/thiosulfate transport system permease protein [K02046]
* ssuC (MOXK02_17270): sulfonate transport system permease protein [K15554]
* ssuB (MOXK02_17260): sulfonate transport system ATP-binding protein [K15555; EC 7.6.2.14]

This pathway is Sulfur metabolism - Moraxella sp. K02.
KEGG pathway mork00920
Class: Metabolism > Energy metabolism

Modules complete in this genome
* Cysteine biosynthesis, serine => cysteine (M00021)
